Path2Models BMID000000141888: Reactions with no subsystem (part 3 of 4)
Organism: Acidimicrobium ferrooxidans (strain DSM 10331 / JCM 15462 / NBRC 103882 / ICP)
529 reactions and 321 genes.

- 2 diphosphate(3-) + c-di-GMP(2-) <-> 2 GTP in the intracellular. GTP:GTP guanylyltransferase (EC 2.7.7.65), encoded by MetaCyc_GHMR_189_MONOMER or MetaCyc_GHMR_231_MONOMER or MetaCyc_GHMR_833_MONOMER or MetaCyc_GHMR_1097_MONOMER or MetaCyc_GHMR_1121_MONOMER or MetaCyc_GHMR_1177_MONOMER or MetaCyc_GHMR_1415_MONOMER or MetaCyc_GHMR_1501_MONOMER or MetaCyc_GHMR_1502_MONOMER or MetaCyc_GHMR_1559_MONOMER.
- 2 H(+) + diphosphate(3-) + AMP + a [tRNAIle2]-2-lysidine34 <-> a [tRNAIle2]-cytidine34 + ATP + L-lysinium(1+) in the intracellular. MNXR63196_i (EC 6.3.4.19), encoded by MetaCyc_GHMR_1958_MONOMER.
- 2 H(+) + 2-Methyl-4-amino-5-hydroxymethylpyrimidine diphosphate + 2-(2-carboxy-4-methylthiazol-5-yl)ethyl phosphate <-> diphosphate(3-) + CO(2) + thiamine(1+) monophosphate(2-) in the intracellular. MNXR62640_i (EC 2.5.1.3), encoded by MetaCyc_GHMR_721_MONOMER.
- H(+) + pyruvate + a [pyruvate dehydrogenase E2 protein] N6-lipoyl-L-lysine <-> CO(2) + a [pyruvate dehydrogenase E2 protein] N6-S-acetyldihydrolipoyl-L-lysine in the intracellular. MNXR24112_i (EC 1.2.4.1), encoded by MetaCyc_GHMR_723_MONOMER or MetaCyc_GHMR_836_MONOMER.
- Thiamine diphosphate + a [pyruvate dehydrogenase E2 protein] N6-S-acetyldihydrolipoyl-L-lysine <-> a [pyruvate dehydrogenase E2 protein] N6-lipoyl-L-lysine + 2-Hydroxyethyl-ThPP in the intracellular. MNXR62612_i, encoded by MetaCyc_GHMR_723_MONOMER or MetaCyc_GHMR_836_MONOMER.
- pyruvate + 2-Hydroxyethyl-ThPP <-> H(+) + 2-acetyllactate + Thiamine diphosphate in the intracellular. 2-Acetolactate pyruvate-lyase (carboxylating) (EC 2.2.1.6), encoded by Afer_1546 or Afer_1547 or Afer_1601.
- H(+) + 2-carboxyl-cerotoyl-CoA <-> hexacosanoyl-CoA + CO(2) in the intracellular. MNXR64061_i (EC 6.4.1.3), encoded by MetaCyc_GHMR_1045_MONOMER or MetaCyc_GHMR_1376_MONOMER.
- D-threo-isocitrate(3-) + NAD(+) <-> NADH(2-) + CO(2) + 2-oxoglutarate in the intracellular. MNXR3068_i (EC 1.1.1.286, 1.1.1.41), encoded by MetaCyc_GHMR_2032_MONOMER.
- a cis-delta11-C30:1-[acp] + a malonyl-[acp] <-> a cis-delta13-3-oxo-C32:1-[acp] + CO(2) + holo-[acyl-carrier protein] in the intracellular. MNXR64034_i (EC 2.3.1.41), encoded by MetaCyc_GHMR_1106_MONOMER.
- a cis-delta13-C32:1-[acp] + a malonyl-[acp] <-> a cis-delta15-3-oxo-C34:1-[acp] + CO(2) + holo-[acyl-carrier protein] in the intracellular. MNXR64047_i (EC 2.3.1.41), encoded by MetaCyc_GHMR_1106_MONOMER.
- a cis-docos-3-enoyl-[acp] + a malonyl-[acp] <-> a cis-delta5-3-oxo-C24:1-[acp] + CO(2) + holo-[acyl-carrier protein] in the intracellular. MNXR64038_i (EC 2.3.1.41), encoded by MetaCyc_GHMR_1106_MONOMER.
- CO(2) + a 3-oxoacyl-[acp] + holo-[acyl-carrier protein] <-> a malonyl-[acp] + acyl-[acyl-carrier protein] in the intracellular. MNXR61508_i (EC 2.3.1.41), encoded by MetaCyc_GHMR_1109_MONOMER or MetaCyc_GHMR_1106_MONOMER.
- CO(2) + an acetoacetyl-[acp] + holo-[acyl-carrier protein] <-> acetyl-[acyl-carrier protein] + a malonyl-[acp] in the intracellular. MNXR47463_i (EC 2.3.1.41), encoded by MetaCyc_GHMR_1109_MONOMER.
- a 3-oxo-glutaryl-[acp] methyl ester + CoA + CO(2) <-> a malonyl-[acp] + malonyl-CoA methyl ester in the intracellular. MNXR62388_i (EC 2.3.1.180), no gene assigned.
- a 3-oxo-cis-vaccenoyl-[acp] + CO(2) + holo-[acyl-carrier protein] <-> a palmitoleoyl-[acp] + a malonyl-[acp] in the intracellular. MNXR36778_i (EC 2.3.1.179), no gene assigned.
- H(+) + cis-vaccenate + holo-[acyl-carrier protein] <-> a cis-vaccenoyl-[acp] + H2O in the intracellular. MNXR37890_i (EC 3.1.2.14), no gene assigned.
- H(+) + a cis-vaccen-2-enoyl-[acp] + NADPH <-> a cis-vaccenoyl-[acp] + NADP(+) in the intracellular. MNXR23894_i, no gene assigned.
- 3 H(+) + NADP(+) + divinyl protochlorophyllide a <-> NADPH + 131-oxo-magnesium-protoporphyrin IX 13-monomethyl ester in the intracellular. MNXR37828_i (EC 1.14.13.-), no gene assigned.
- 3 H(+) + NADP(+) + 131-oxo-magnesium-protoporphyrin IX 13-monomethyl ester <-> NADPH + 131-hydroxy-magnesium-protoporphyrin IX 13-monomethyl ester in the intracellular. MNXR37827_i (EC 1.14.13.-), no gene assigned.
- H2O + NADPH + magnesium-protoporphyrin IX 13-monomethyl ester <-> 3 H(+) + NADP(+) + 131-hydroxy-magnesium-protoporphyrin IX 13-monomethyl ester in the intracellular. MNXR52397_i (EC 1.14.13.-), no gene assigned.
- H(+) + a 3-oxo-cis-vaccenoyl-[acp] + NADPH <-> a (R)-3-hydroxy-cis-vaccenoyl-[acp] + NADP(+) in the intracellular. MNXR23892_i (EC 1.1.1.100), no gene assigned.
- a (R)-3-hydroxy-cis-vaccenoyl-[acp] <-> a cis-vaccen-2-enoyl-[acp] + H2O in the intracellular. MNXR23893_i (EC 4.2.1.59), no gene assigned.
- 2 H(+) + riboflavin + NADPH <-> H(+) + reduced riboflavin + NADP(+) in the intracellular. reduced-riboflavin:NADP+ oxidoreductase (EC 1.5.1.30, 1.5.1.41), encoded by MetaCyc_GHMR_1180_MONOMER.
- H(+) + plastoquinone-9 + NADPH <-> plastoquinol-9 + NADP(+) in the intracellular. MNXR62581_i (EC 1.6.5.2), no gene assigned.
- 2 plastoquinol-9 + dioxygen <-> 2 plastoquinone-9 + 2 H2O + 4 hnu in the intracellular. MNXR26753_i (EC 1.10.3.9), encoded by MetaCyc_GHMR_372_MONOMER or MetaCyc_GHMR_381_MONOMER.
- plastoquinol-9 + 9,9',15-tri-cis-zeta-carotene <-> plastoquinone-9 + 15,9'-di-cis-phytofluene in the intracellular. MNXR22015_i (EC 1.3.5.5), encoded by MetaCyc_GHMR_483_MONOMER.
- plastoquinol-9 + 15,9'-di-cis-phytofluene <-> plastoquinone-9 + 15-cis-phytoene in the intracellular. MNXR22014_i (EC 1.3.5.5), encoded by MetaCyc_GHMR_483_MONOMER.
- 2 plastoquinol-9 + 9,9',15-tri-cis-zeta-carotene <-> 2 plastoquinone-9 + 15-cis-phytoene in the intracellular. MNXR21412_i (EC 1.3.5.5), encoded by MetaCyc_GHMR_483_MONOMER.
- 2 trans,trans,cis-Geranylgeranyl diphosphate <-> 2 diphosphate(3-) + 15-cis-phytoene in the intracellular. MNXR62927_i (EC 2.5.1.32), encoded by MetaCyc_GHMR_482_MONOMER.
- 2 Geranylgeranyl diphosphate <-> 2 diphosphate(3-) + all-trans-phytoene in the intracellular. geranylgeranyl-diphosphate:geranylgeranyl-diphosphate geranylgeranyltransferase (EC 2.5.1.-, 2.5.1.99), encoded by MetaCyc_GHMR_482_MONOMER.
- H(+) + a 1,2-diacylglycerol-3-phosphate + CTP(3-) <-> diphosphate(3-) + a CDP-2,3,4-saturated-diacylglycerol in the intracellular. MNXR63932_i (EC 2.7.7.41), encoded by MetaCyc_GHMR_641_MONOMER.
- a carboxy-adenylated small subunit of molybdopterin synthase + diphosphate(3-) <-> a small subunit of molybdopterin synthase + ATP in the intracellular. MNXR21418_i (EC 2.7.7.80), no gene assigned.
- 2 a small subunit of molybdopterin synthase + molybdopterin(3-) <-> 2 a thiocarboxylated small subunit of molybdopterin synthase + precursor Z + H2O in the intracellular. MNXR63500_i (EC 2.8.1.12), encoded by MetaCyc_GHMR_1929_MONOMER.
- a carboxy-adenylated small subunit of molybdopterin synthase + an [L-cysteine desulfurase]-S-sulfanyl-L-cysteine <-> a thiocarboxylated small subunit of molybdopterin synthase + AMP + an L-cysteine desulfurase in the intracellular. MNXR22178_i (EC 2.8.1.11), no gene assigned.
- L-cysteine zwitterion + an L-cysteine desulfurase <-> L-alanine zwitterion + an [L-cysteine desulfurase]-S-sulfanyl-L-cysteine in the intracellular. MNXR24160_i (EC 2.8.1.7), encoded by MetaCyc_GHMR_513_MONOMER or MetaCyc_GHMR_577_MONOMER.
- an L-cysteine desulfurase + S-sulfanyl-[acceptor] <-> an [L-cysteine desulfurase]-S-sulfanyl-L-cysteine + a sulfur acceptor in the intracellular. MNXR49618_i, encoded by MetaCyc_GHMR_513_MONOMER or MetaCyc_GHMR_577_MONOMER.
- AMP + an L-cysteine desulfurase + a thiocarboxy-adenylated-[ThiS-Protein] <-> an [L-cysteine desulfurase]-S-sulfanyl-L-cysteine + a carboxy-adenylated-[ThiS sulfur-carrier protein] in the intracellular. MNXR22265_i, no gene assigned.
- a ThiI sulfur-carrier protein + AMP + a thiocarboxy-adenylated-[ThiS-Protein] <-> a [ThiI sulfur-carrier protein]-S-sulfanylcysteine + a carboxy-adenylated-[ThiS sulfur-carrier protein] in the intracellular. MNXR24016_i, no gene assigned.
- L-cysteine zwitterion + a [ThiI sulfur-carrier protein]-L-cysteine <-> a [ThiI sulfur-carrier protein]-S-sulfanylcysteine + L-alanine zwitterion in the intracellular. MNXR49832_i (EC 2.8.1.7), encoded by MetaCyc_GHMR_513_MONOMER or MetaCyc_GHMR_577_MONOMER.
- H(+) + L-cysteine zwitterion + a sulfur acceptor <-> L-alanine zwitterion + S-sulfanyl-[acceptor] in the intracellular. MNXR62633_i (EC 2.8.1.7), encoded by MetaCyc_GHMR_513_MONOMER or MetaCyc_GHMR_577_MONOMER.
- diphosphate(3-) + precursor Z <-> GTP in the intracellular. MNXR9544_i (EC 4.1.99.18), encoded by MetaCyc_GHMR_1896_MONOMER.
- H(+) + ATP + molybdopterin(3-) <-> diphosphate(3-) + adenylyl-molybdopterin in the intracellular. MNXR63502_i (EC 2.7.7.75), encoded by MetaCyc_GHMR_499_MONOMER.
- H(+) + molybdic acid + adenylyl-molybdopterin <-> 3 H(+) + AMP + H2O + MoO2-molybdopterin cofactor in the intracellular. adenylyl-molybdopterin:molybdate molybdate transferase (AMP-forming) (EC 2.10.1.1), encoded by MetaCyc_GHMR_499_MONOMER.
- diphosphate(3-) + RNA <-> RNA + ribonucleoside triphosphate in the intracellular. MNXR14612_i (EC 2.7.7.48, 2.7.7.6), encoded by MetaCyc_GHMR_404_MONOMER or MetaCyc_GHMR_405_MONOMER or MetaCyc_GHMR_439_MONOMER.
- RNA + ribonucleoside diphosphate <-> RNA + phosphate in the intracellular. MNXR17217_i (EC 2.7.7.56, 2.7.7.8), encoded by MetaCyc_GHMR_1792_MONOMER or MetaCyc_GHMR_654_MONOMER.
- H(+) + ATP + ribonucleoside diphosphate <-> ribonucleoside triphosphate + ADP in the intracellular. ATP:nucleoside-diphosphate phosphotransferase (EC 2.7.4.6), encoded by MetaCyc_GHMR_777_MONOMER.
- H(+) + 2 Farnesyl diphosphate + NADPH <-> 2 diphosphate(3-) + squalene + NADP(+) in the intracellular. squalene synthase (EC 2.5.1.21), encoded by MetaCyc_GHMR_482_MONOMER.
- H2O + an oleoyl-[acp] <-> oleate + holo-[acyl-carrier protein] in the intracellular. MNXR36854_i (EC 3.1.2.14), no gene assigned.
- H2O + a stearoyl-[acp] <-> H(+) + stearate + holo-[acyl-carrier protein] in the intracellular. MNXR63775_i (EC 3.1.2.14), no gene assigned.
- holo-[acyl-carrier protein] + Kdo2-lipid A(6-) <-> (KDO)2-(lauroyl)-lipid IVA + a myristoyl-[acp] in the intracellular. MNXR37201_i (EC 2.3.1.-), encoded by MetaCyc_GHMR_1248_MONOMER.
- H2O + a dietary all-trans-retinyl ester <-> oleate + all-trans-retinol in the intracellular. MNXR62631_i (EC 3.1.1.3), encoded by MetaCyc_GHMR_162_MONOMER.
- H(+) + a hexanoyl-[acp] + malonyl-CoA <-> CoA + CO(2) + a 3-oxo-octanoyl-[acp] in the intracellular. MNXR63793_i (EC 2.3.1.41), encoded by MetaCyc_GHMR_1109_MONOMER or MetaCyc_GHMR_1106_MONOMER.
- (S)-3-methyl-2-oxovalerate + an [apo BCAA dehydrogenase E2 protein] N6-lipoyl-L-lysine <-> [lipoamide acyltransferase] N6-S-[2-methylbutanoyl]dihydrolipoyl-L-lysine + CO(2) in the intracellular. MNXR20554_i (EC 1.2.4.4), no gene assigned.
- 2-methylbutanoyl-CoA + an [apo BCAA dehydrogenase E2 protein] N6-dihydrolipoyl-L-lysine <-> [lipoamide acyltransferase] N6-S-[2-methylbutanoyl]dihydrolipoyl-L-lysine + CoA in the intracellular. MNXR37192_i (EC 2.3.1.168), no gene assigned.
- 2 H(+) + 2 ferrocytochrome b-561 + CO(2) <-> 2 ferricytochrome b-561 + H2O + carbon monoxide in the intracellular. MNXR61462_i (EC 1.2.2.4), encoded by MetaCyc_GHMR_1603_MONOMER.
- 2 H(+) + L-2-amino-3-oxobutanoate <-> ammonioacetone + CO(2) in the intracellular. R03758 (EC 1.1.1.103), no gene assigned.
- H(+) + a 2(R)-hydroperoxy fatty acid <-> CO(2) + H2O + fatty aldehyde in the intracellular. MNXR63219_i, no gene assigned.
- CoA + (S)-3-methyl-2-oxovalerate + NAD(+) <-> NADH(2-) + CO(2) + 2-methylbutanoyl-CoA in the intracellular. (S)-3-methyl-2-oxopentanoate:NAD+ 2-oxidoreductase (CoA-methylbutanoylating) (EC 1.2.1.-, 1.2.1.25), encoded by MetaCyc_GHMR_839_MONOMER.
- an oxidized electron-transfer flavoprotein + 2-methylbutanoyl-CoA <-> a reduced electron-transfer flavoprotein + 2-methylbut-2-enoyl-CoA in the intracellular. MNXR36760_i (EC 1.3.8.5), no gene assigned.
- crotonoyl-CoA(4-) + a reduced electron-transfer flavoprotein <-> an oxidized electron-transfer flavoprotein + butanoyl-CoA in the intracellular. MNXR20180_i (EC 1.3.8.1), no gene assigned.
- H2O + 2-methylbut-2-enoyl-CoA <-> 2-methyl-3-hydroxybutyryl-CoA in the intracellular. MNXR64201_i (EC 4.2.1.17), encoded by MetaCyc_GHMR_97_MONOMER or MetaCyc_GHMR_298_MONOMER or MetaCyc_GHMR_570_MONOMER or MetaCyc_GHMR_597_MONOMER or MetaCyc_GHMR_1048_MONOMER or MetaCyc_GHMR_1403_MONOMER or MetaCyc_GHMR_1404_MONOMER or MetaCyc_GHMR_1526_MONOMER or MetaCyc_GHMR_1821_MONOMER.
- H(+) + NADH(2-) + 2-methylacetoacetyl-CoA(4-) <-> 2-methyl-3-hydroxybutyryl-CoA + NAD(+) in the intracellular. MNXR61443_i (EC 1.1.1.178), encoded by MetaCyc_GHMR_725_MONOMER.
- H(+) + NADH(2-) + a trans hex-2-enoyl-[acp] <-> a hexanoyl-[acp] + NAD(+) in the intracellular. MNXR23949_i (EC 1.3.1.9), no gene assigned.
- 5,6,7,8-tetrahydrobiopterin + NAD(+) <-> H(+) + NADH(2-) + 7,8-dihydrobiopterin in the intracellular. MNXR37719_i (EC 1.5.1.-), no gene assigned.
- 4a-hydroxytetrahydrobiopterin <-> H2O + 7,8-dihydrobiopterin in the intracellular. MNXR37718_i (EC 4.2.1.96), encoded by MetaCyc_GHMR_737_MONOMER.
- 2 H(+) + AMP + NMNH <-> NADH(2-) + H2O in the intracellular. MNXR9877_i (EC 3.6.1.18, 3.6.1.22, 3.6.1.9), encoded by MetaCyc_GHMR_1222_MONOMER.
- H(+) + NADH(2-) + 3-[(3aS,4S,5R,7aS)-5-hydroxy-7a-methyl-1-oxo-octahydro-1H-inden-4-yl]-3-oxopropanoyl-CoA <-> NAD(+) + 3-[(3aS,4S,5R,7aS)-5-hydroxy-7a-methyl-1-oxo-octahydro-1H-inden-4-yl]-3-hydroxypropanoyl-CoA in the intracellular. MNXR22345_i (EC 1.1.1.35), no gene assigned.
- H2O + (2E)-3-[(3aS,4S,5R,7aS)-5-hydroxy-7a-methyl-1-oxo-octahydro-1H-inden-4-yl]prop-2-enoyl-CoA <-> 3-[(3aS,4S,5R,7aS)-5-hydroxy-7a-methyl-1-oxo-octahydro-1H-inden-4-yl]-3-hydroxypropanoyl-CoA in the intracellular. MNXR22344_i (EC 4.2.1.-), no gene assigned.
- H2O + octanal + NAD(+) <-> 2 H(+) + NADH(2-) + octanoate in the intracellular. MNXR20704_i (EC 1.2.1.3), encoded by MetaCyc_GHMR_97_MONOMER or MetaCyc_GHMR_583_MONOMER or MetaCyc_GHMR_1226_MONOMER or MetaCyc_GHMR_1408_MONOMER.
- NADH(2-) + H2O <-> (6S)-6beta-hydroxy-1,4,5,6-tetrahydronicotinamide adenine dinucleotide in the intracellular. MNXR22348_i, no gene assigned.
- NADH(2-) + H2O <-> (6R)-6beta-hydroxy-1,4,5,6-tetrahydronicotinamide adenine dinucleotide in the intracellular. MNXR22349_i, no gene assigned.
- H(+) + NADH(2-) + a trans-octadec-2-enoyl-[acp] <-> a stearoyl-[acp] + NAD(+) in the intracellular. MNXR23934_i (EC 1.3.1.9), no gene assigned.
- DNA + NAD(+) + (deoxynucleotides)(m) <-> AMP + beta-nicotinamide D-ribonucleotide + (deoxynucleotides)(m) in the intracellular. MNXR61938_i (EC 6.5.1.2), encoded by MetaCyc_GHMR_1593_MONOMER.
- NAD(+) <-> cyclic ADP-ribose: C15H20N5O13P2 + nicotinamide in the intracellular. RXN-13872, no gene assigned.
- cyclic ADP-ribose: C15H20N5O13P2 + H2O <-> ADP-D-ribose + H(+) in the intracellular. RXN-13873, no gene assigned.
- 2 H(+) + NADH(2-) + actinorhodin intermediate + dioxygen + flavin mononucleotide <-> actinorhodin + FMNH2 + NAD(+) in the intracellular. MNXR63996_i, no gene assigned.
- H(+) + NADH(2-) + a [lipoyl-carrier protein] N6-lipoyl-L-lysine <-> a [lipoyl-carrier protein] N6-dihydrolipoyl-L-lysine + NAD(+) in the intracellular. MNXR61473_i (EC 1.8.1.4), encoded by MetaCyc_GHMR_302_MONOMER or MetaCyc_GHMR_727_MONOMER or MetaCyc_GHMR_839_MONOMER.
- 2-Hydroxymuconate semialdehyde + CO(2) <-> H(+) + H(+) + 2-hydroxy-5-carboxymuconate-6-semialdehyde in the intracellular. MNXR62231_i, no gene assigned.
- H(+) + 2-hydroxy-5-carboxymuconate-6-semialdehyde <-> 3,4-dihydroxybenzoate + dioxygen in the intracellular. MNXR21085_i, no gene assigned.
- 2 H2O + 4 ferricytochrome c <-> 4 a reduced c-type cytochrome + dioxygen in the intracellular. MNXR61914_i (EC 1.9.3.1), encoded by MetaCyc_GHMR_1748_MONOMER or MetaCyc_GHMR_1867_MONOMER or MetaCyc_GHMR_1871_MONOMER or MetaCyc_GHMR_1747_MONOMER or MetaCyc_GHMR_1866_MONOMER.
- (S)-lactate + 2 ferricytochrome c <-> 2 a reduced c-type cytochrome + pyruvate in the intracellular. MNXR61999_i (EC 1.1.2.3), encoded by MetaCyc_GHMR_1055_MONOMER.
- H(+) + pyruvate + isothiocyanic acid <-> H(+) + 3-mercaptopyruvate + hydrogen cyanide in the intracellular. 3-mercaptopyruvate:cyanide sulfurtransferase (EC 2.8.1.2), encoded by MetaCyc_GHMR_2042_MONOMER.
- NH4(+) + hydrogen peroxide + pyruvate <-> D-alanine zwitterion + H2O + dioxygen in the intracellular. D-alanine:oxygen oxidoreductase (deaminating) (EC 1.4.3.19, 1.4.3.3), encoded by MetaCyc_GHMR_1173_MONOMER.
- 4 H2O + 2 a peptidoglycan dimer (mycobacteria) <-> H(+) + a peptidoglycan with D,D cross-links (mycobacteria) + 4 D-alanine zwitterion + ω, mono-trans,octa-cis-decaprenyl diphosphate in the intracellular. MNXR21182_i, no gene assigned.
- H(+) + ω, mono-trans,octa-cis-decaprenyl diphosphate + a peptidoglycan dimer (mycobacteria) <-> 2 N-acetylglucosamine--N-acetylmuramyl-(pentapeptide) pyrophosphoryl-decaprenol in the intracellular. MNXR21372_i (EC 2.4.1.-), no gene assigned.
- H(+) + N-acetylglucosamine--N-acetylmuramyl-(pentapeptide) pyrophosphoryl-decaprenol + UDP <-> N-acetylmuramoyl-pentapeptide-diphospho-decaprenol + UDP-N-acetyl-alpha-D-glucosamine(2-) in the intracellular. MNXR62270_i (EC 2.4.1.227), encoded by MetaCyc_GHMR_1269_MONOMER.
- UDP-N-acetylmuramoyl-L-alanyl-D-glutamyl-6-carboxy-L-lysyl-D-alanyl-D-alanine + trans,octacis-decaprenyl phosphate <-> N-acetylmuramoyl-pentapeptide-diphospho-decaprenol + UMP(2-) in the intracellular. MNXR62269_i (EC 2.7.8.-), encoded by MetaCyc_GHMR_1272_MONOMER.
- ditrans,octacis-undecaprenyl phosphate + UDP-N-acetylmuramoyl-L-alanyl-γ-D-glutamyl-L-lysyl-D-alanine <-> N-acetylmuramoyl-L-alanyl-γ-D-glutamyl-L-lysyl- D-alanyl-diphosphoundecaprenol + UMP(2-) in the intracellular. MNXR37391_i (EC 2.7.8.13), encoded by MetaCyc_GHMR_1272_MONOMER.
- H(+) + N-acetylmuramoyl-L-alanyl-D-glutamyl-L-lysyl-D-alanine-diphosphoundecaprenyl-N-acetylglucosamine + UDP <-> N-acetylmuramoyl-L-alanyl-γ-D-glutamyl-L-lysyl- D-alanyl-diphosphoundecaprenol + UDP-N-acetyl-alpha-D-glucosamine(2-) in the intracellular. MNXR62354_i (EC 2.4.1.227), encoded by MetaCyc_GHMR_1269_MONOMER.
- UDP-N-acetylmuramoyl-L-alanyl-gamma-D-glutamyl-L-lysyl-D-alanyl-D-alanine(3-) + ditrans,octacis-undecaprenyl phosphate <-> undecaprenyldiphosphonato-N-acetylmuramoyl-L-alanyl-D-gamma-glutamyl-L-lysyl-D-alanyl-D-alanine + UMP(2-) in the intracellular. MNXR36198_i (EC 2.7.8.13), encoded by MetaCyc_GHMR_1272_MONOMER.
- 4 H2O + 2 a peptidoglycan dimer (mycobacteria) <-> H(+) + a peptidoglycan with L,D cross-links (mycobacteria) + 4 D-alanine zwitterion + ω, mono-trans,octa-cis-decaprenyl diphosphate in the intracellular. MNXR21181_i, no gene assigned.
- a peptidoglycan dimer (meso-diaminopimelate containing) + 2 H2O <-> a peptidoglycan with D,D cross-links (meso-diaminopimelate containing) + 2 D-alanine zwitterion + Undecaprenyl diphosphate in the intracellular. MNXR62348_i (EC 3.4.16.4), encoded by MetaCyc_GHMR_1274_MONOMER.
- H(+) + a peptidoglycan tetramer with L,D cross-links (L-lys-D-Asn-L-Lys) + 4 D-alanine zwitterion + Undecaprenyl diphosphate <-> 2 a peptidoglycan dimer (tetrapeptide) + 3 H2O in the intracellular. MNXR62356_i (EC 3.4.16.-), no gene assigned.
- H(+) + a peptidoglycan dimer (tetrapeptide) + Undecaprenyl diphosphate <-> 2 N-acetylmuramoyl-L-alanyl-D-isoglutaminyl-N-(β-D-asparaginyl)-L-lysyl-D-alanine-diphosphoundecaprenyl-N-acetylglucosamine in the intracellular. MNXR62355_i (EC 2.4.1.129), encoded by MetaCyc_GHMR_781_MONOMER or MetaCyc_GHMR_1274_MONOMER.
- N-acetylmuramoyl-L-alanyl-D-isoglutaminyl-N-(β-D-asparatyl)-L-lysyl-D-alanine-diphosphoundecaprenyl-N-acetylglucosamine + NH4(+) <-> N-acetylmuramoyl-L-alanyl-D-isoglutaminyl-N-(β-D-asparaginyl)-L-lysyl-D-alanine-diphosphoundecaprenyl-N-acetylglucosamine + H2O in the intracellular. MNXR21402_i, no gene assigned.
- D-alanine zwitterion + UDP-N-acetylmuramoyl-L-alanyl-γ-D-glutamyl-L-lysyl-D-alanine <-> UDP-N-acetylmuramoyl-L-alanyl-gamma-D-glutamyl-L-lysyl-D-alanyl-D-alanine(3-) + H2O in the intracellular. MNXR35070_i (EC 3.4.17.14), no gene assigned.
- H(+) + UDP-N-acetylmuramoyl-L-alanyl-gamma-D-glutamyl-L-lysyl-D-alanyl-D-alanine(3-) + ADP + phosphate <-> ATP + D-alanyl-D-alanine + UDP-N-acetylmuramoyl-L-alanyl-D-gamma-glutamyl-L-lysine(3-) in the intracellular. MNXR26369_i (EC 6.3.2.10), encoded by MetaCyc_GHMR_608_MONOMER.
- H(+) + a peptidoglycan dimer (S. aureus) + Undecaprenyl diphosphate <-> 2 undecaprenyldiphospho-N-acetyl-(N-acetylglucosaminyl)muramoyl-L-alanyl-D-isoglutaminyl-(glycyl)5-L-lysyl-D-alanyl-D-alanine in the intracellular. MNXR62347_i (EC 2.4.1.129), encoded by MetaCyc_GHMR_781_MONOMER or MetaCyc_GHMR_1274_MONOMER.
- H(+) + a peptidoglycan dimer (meso-diaminopimelate containing) + Undecaprenyl diphosphate <-> 2 N-acetylmuramoyl-L-alanyl-D-glutamyl-meso-2,6-diaminopimelyl-D-alanyl-D-alanine-diphosphoundecaprenyl-N-acetylglucosamine in the intracellular. MNXR63920_i (EC 2.4.1.129), encoded by MetaCyc_GHMR_781_MONOMER or MetaCyc_GHMR_1274_MONOMER.
- H(+) + a peptidoglycan dimer (E. faeciums) + Undecaprenyl diphosphate <-> 2 N-acetylmuramoyl-L-alanyl-D-isoglutaminyl-N-(β-D-asparaginyl)-L-lysyl-D-alanyl-D-alanine-diphosphoundecaprenyl-N-acetylglucosamine in the intracellular. MNXR62357_i (EC 2.4.1.129), encoded by MetaCyc_GHMR_781_MONOMER or MetaCyc_GHMR_1274_MONOMER.
- undecaprenyldiphosphonato-N-acetyl-(N-acetylglucosaminyl)muramoyl-L-alanyl-gamma-D-glutamyl-L-lysyl-D-alanyl-D-alanine + peptidoglycan <-> peptidoglycan + Undecaprenyl diphosphate in the intracellular. MNXR61525_i (EC 2.4.1.129), encoded by MetaCyc_GHMR_781_MONOMER or MetaCyc_GHMR_1274_MONOMER.
- H2O + peptidoglycan <-> N-acetyl-D-glucosamine + a peptidoglycan with cleaved N-acetyl-glucosamine in the intracellular. MNXR61699_i (EC 3.2.1.17), encoded by MetaCyc_GHMR_1233_MONOMER.
- H2O + dioxygen + an alkylamine <-> H(+) + NH4(+) + hydrogen peroxide + aldehyde in the intracellular. RCH2NH2:oxygen oxidoreductase(deaminating)(flavin-containing) (EC 1.4.3.10, 1.4.3.12, 1.4.3.21, 1.4.3.22, 1.4.3.4, 1.4.3.5, 1.4.3.8), encoded by MetaCyc_GHMR_591_MONOMER.
- 4 H(+) + H2O + 4 porphobilinogen(1-) <-> 4 H(+) + 4 NH4(+) + hydroxymethylbilane in the intracellular. MNXR37222_i (EC 2.5.1.61), encoded by MetaCyc_GHMR_258_MONOMER.
- H(+) + N-acetylmuramoyl-L-alanyl-D-glutamyl-L-lysyl-D-alanine-diphosphoundecaprenyl-N-acetylglucosamine + NH4(+) <-> H(+) + N-acetylmuramoyl-L-alanyl-D-isoglutaminyl-L-lysyl-D-alanyl-diphosphoundecaprenyl-N-acetylglucosamine + H2O in the intracellular. MNXR21404_i, no gene assigned.
- H(+) + N-acetylmuramoyl-L-alanyl-D-isoglutaminyl-N-(β-D-asparatyl)-L-lysyl-D-alanine-diphosphoundecaprenyl-N-acetylglucosamine + ADP + phosphate <-> N-acetylmuramoyl-L-alanyl-D-isoglutaminyl-L-lysyl-D-alanyl-diphosphoundecaprenyl-N-acetylglucosamine + ATP + D-aspartate(1-) in the intracellular. MNXR21403_i (EC 6.3.1.12), no gene assigned.
- H(+) + NH4(+) <-> NH4(+) in the intracellular. MNXR24226_i, no gene assigned.
- 2 H(+) + H2O + dioxygen + 4-Imidazolone-5-propanoate <-> NH4(+) + formate + 4-oxoglutaramate in the intracellular. MNXR63351_i, no gene assigned.
- H(+) + N(2)-formyl-N(1)-(5-phospho-D-ribosyl)glycinamide(2-) + ADP + phosphate <-> ATP + formate + N(1)-(5-phospho-D-ribosyl)glycinamide(1-) in the intracellular. glycinamide ribonucleotide transformylase (EC 2.1.2.-), encoded by MetaCyc_GHMR_330_MONOMER.
- H2O + formyl-L-methionyl peptide <-> H(+) + formate + methionyl peptide in the intracellular. Formyl-L-methionyl peptide amidohydrolase (EC 3.5.1.88), encoded by MetaCyc_GHMR_1728_MONOMER.
- H2O + GTP <-> H(+) + formate + 7,8-dihydroneopterin 3'-triphosphate(4-) in the intracellular. GTP 7,8-8,9-dihydrolase (EC 3.5.4.16), encoded by MetaCyc_GHMR_1956_MONOMER.
- H(+) + a reduced hydrogenase 3 + CO(2) <-> an oxidized hydrogenase 3 + formate in the intracellular. MNXR22038_i, encoded by MetaCyc_GHMR_834_MONOMER or MetaCyc_GHMR_847_MONOMER.
- 2 H(+) + a reduced hydrogenase 3 <-> an oxidized hydrogenase 3 + H2 in the intracellular. MNXR62576_i, no gene assigned.
- H2O + formyl-isoglutamine <-> formate + L-isoglutamine in the intracellular. MNXR22864_i, no gene assigned.
- CO(2) + NH4(+) + an L-amino acid <-> N-carbamoyl-L-amino acid + H2O in the intracellular. N-carbamoyl-L-amino acid amidohydrolase (EC 3.5.1.87), encoded by MetaCyc_GHMR_1444_MONOMER.
- 2 H(+) + 2 superoxide <-> hydrogen peroxide + dioxygen in the intracellular. superoxide:superoxide oxidoreductase (EC 1.15.1.1), encoded by MetaCyc_GHMR_364_MONOMER.
- dioxygen + Cl(-) <-> chlorite in the intracellular. chloride:oxygen oxidoreductase (EC 1.13.11.49), encoded by MetaCyc_GHMR_1886_MONOMER.
- 2 Fe(2+) + 2 dioxygen <-> 2 Fe(3+) + 2 superoxide in the intracellular. MNXR22215_i, no gene assigned.
- H(+) + Fe(2+) + hydrogen peroxide <-> Fe(3+) + H2O + hydroxyl in the intracellular. MNXR62621_i, no gene assigned.
- H(+) + 8-oxo-GTP <-> GTP + hydroxyl in the intracellular. MNXR62371_i, no gene assigned.
- H(+) + 8-oxo-dGTP <-> dGTP(3-) + hydroxyl in the intracellular. MNXR62372_i, no gene assigned.
- H2O + dGTP(3-) + an oxidized flavodoxin <-> a reduced flavodoxin + GTP in the intracellular. MNXR24366_i, no gene assigned.
- H2O + dCTP(3-) + an oxidized flavodoxin <-> a reduced flavodoxin + CTP(3-) in the intracellular. MNXR24363_i, no gene assigned.
- H2O + an oxidized flavodoxin + dUTP(3-) <-> UTP (3-) + a reduced flavodoxin in the intracellular. MNXR24364_i, no gene assigned.
- H2O + dATP + an oxidized flavodoxin <-> ATP + a reduced flavodoxin in the intracellular. MNXR24365_i, no gene assigned.
- 5,6,7,8-tetrahydrobiopterin + dioxygen + L-phenylalanine <-> 4a-hydroxytetrahydrobiopterin + L-tyrosine zwitterion in the intracellular. L-phenylalanine,tetrahydrobiopterin:oxygen oxidoreductase(4-hydroxylating) (EC 1.14.16.1), no gene assigned.